Pathway: Biosynthesis of secondary metabolites - Legionella clemsonensis (part 1 of 2)
KEGG pathway lcd01110
Organism: Legionella clemsonensis (Prokaryotes > Bacteria > other Gammaproteobacteria > Legionella)
Genes are placed on KEGG's reference pathway by orthology. The organism may not use every step.
Class: Pathway map

## Histidine biosynthesis, PRPP => histidine (module M00026, complete in this genome)
Step 1: 5-Phospho-alpha-D-ribose 1-diphosphate <=> 1-(5-Phospho-D-ribosyl)-ATP. 1-(5-Phospho-D-ribosyl)-ATP + Diphosphate <=> ATP + 5-Phospho-alpha-D-ribose 1-diphosphate (R01071, EC 2.4.2.17). Catalysed by ATP phosphoribosyltransferase: hisG (clem_07860).
Step 2: 1-(5-Phospho-D-ribosyl)-ATP <=> Phosphoribosyl-AMP. 1-(5-Phospho-D-ribosyl)-ATP + H2O <=> Phosphoribosyl-AMP + Diphosphate (R04035, EC 3.6.1.31). Catalysed by phosphoribosyl-AMP cyclohydrolase / phosphoribosyl-ATP pyrophosphohydrolase: hisE (clem_07895).
Step 3: Phosphoribosyl-AMP <=> 5-(5-Phospho-D-ribosylaminoformimino)-1-(5-phosphoribosyl)-imidazole-4-carboxamide. Phosphoribosyl-AMP + H2O <=> 5-(5-Phospho-D-ribosylaminoformimino)-1-(5-phosphoribosyl)-imidazole-4-carboxamide (R04037, EC 3.5.4.19). Catalysed by phosphoribosyl-AMP cyclohydrolase / phosphoribosyl-ATP pyrophosphohydrolase: hisE.
Step 4: 5-(5-Phospho-D-ribosylaminoformimino)-1-(5-phosphoribosyl)-imidazole-4-carboxamide <=> N-(5'-Phospho-D-1'-ribulosylformimino)-5-amino-1-(5''-phospho-D-ribosyl)-4-imidazolecarboxamide (R04640, EC 5.3.1.16). Catalysed by phosphoribosylformimino-5-aminoimidazole carboxamide ribotide isomerase: hisA (clem_07885).
Step 5: N-(5'-Phospho-D-1'-ribulosylformimino)-5-amino-1-(5''-phospho-D-ribosyl)-4-imidazolecarboxamide <=> D-erythro-1-(Imidazol-4-yl)glycerol 3-phosphate. N-(5'-Phospho-D-1'-ribulosylformimino)-5-amino-1-(5''-phospho-D-ribosyl)-4-imidazolecarboxamide + L-Glutamine <=> D-erythro-1-(Imidazol-4-yl)glycerol 3-phosphate + 1-(5'-Phosphoribosyl)-5-amino-4-imidazolecarboxamide + L-Glutamate (R04558, EC 4.3.2.10). Catalysed by imidazole glycerol-phosphate synthase subunit HisF: hisF_1 (clem_07890), hisF_2 (clem_09470); imidazole glycerol-phosphate synthase subunit HisH: hisH (clem_07880), hisH1 (clem_09465).
Step 6: D-erythro-1-(Imidazol-4-yl)glycerol 3-phosphate <=> 3-(Imidazol-4-yl)-2-oxopropyl phosphate. D-erythro-1-(Imidazol-4-yl)glycerol 3-phosphate <=> 3-(Imidazol-4-yl)-2-oxopropyl phosphate + H2O (R03457, EC 4.2.1.19). Catalysed by imidazoleglycerol-phosphate dehydratase / histidinol-phosphatase: hisB (clem_07875).
Step 7: 3-(Imidazol-4-yl)-2-oxopropyl phosphate <=> L-Histidinol phosphate. L-Histidinol phosphate + 2-Oxoglutarate <=> 3-(Imidazol-4-yl)-2-oxopropyl phosphate + L-Glutamate (R03243, EC 2.6.1.9). Catalysed by histidinol-phosphate aminotransferase: hisC (clem_07870), hisC2 (clem_10075).
Step 8: L-Histidinol phosphate <=> L-Histidinol. L-Histidinol phosphate + H2O <=> L-Histidinol + Orthophosphate (R03013, EC 3.1.3.15). Catalysed by imidazoleglycerol-phosphate dehydratase / histidinol-phosphatase: hisB.
Step 9: L-Histidinol <=> L-Histidinal. L-Histidinol + NAD+ <=> L-Histidinal + NADH + H+ (R03012, EC 1.1.1.23). Catalysed by histidinol dehydrogenase: hisD (clem_07865).
Step 10: L-Histidinal <=> L-Histidine. L-Histidinal + H2O + NAD+ <=> L-Histidine + NADH + H+ (R01163, EC 1.1.1.23). Catalysed by histidinol dehydrogenase: hisD.

## Ubiquinone biosynthesis, prokaryotes, chorismate (+ polyprenyl-PP) => ubiquinol (module M00117, complete in this genome)
Step 1: Chorismate <=> 4-Hydroxybenzoate. 4-Hydroxybenzoate + Pyruvate <=> Chorismate (R01302, EC 4.1.3.40). Catalysed by chorismate lyase: clem_05825.
Step 2: 4-Hydroxybenzoate + all-trans-Polyprenyl diphosphate <=> 4-Hydroxy-3-polyprenylbenzoate. all-trans-Polyprenyl diphosphate + 4-Hydroxybenzoate <=> 4-Hydroxy-3-polyprenylbenzoate + Diphosphate (R05000, EC 2.5.1.39). Catalysed by 4-hydroxybenzoate polyprenyltransferase: ubiA (clem_05830).
Step 3: 4-Hydroxy-3-polyprenylbenzoate <=> 2-Polyprenylphenol. 2-Polyprenylphenol + CO2 <=> 4-Hydroxy-3-polyprenylbenzoate (R04985, EC 4.1.1.98). Catalysed by 4-hydroxy-3-polyprenylbenzoate decarboxylase: ubiD_1 (clem_00360); flavin prenyltransferase: ubiX_1 (clem_03000), ubiX_2 (clem_04700).
Step 4: 2-Polyprenylphenol <=> 2-Polyprenyl-6-hydroxyphenol. 2-Polyprenylphenol + NADPH + H+ + Oxygen <=> 2-Polyprenyl-6-hydroxyphenol + NADP+ + H2O (R08768, EC 1.14.13.240). Catalysed by 2-polyprenylphenol 6-hydroxylase: ubiI (clem_14565).
Step 5: 2-Polyprenyl-6-hydroxyphenol <=> 2-Polyprenyl-6-methoxyphenol. 2-Polyprenyl-6-hydroxyphenol + S-Adenosyl-L-methionine <=> 2-Polyprenyl-6-methoxyphenol + S-Adenosyl-L-homocysteine (R08769, EC 2.1.1.222). Catalysed by 2-polyprenyl-6-hydroxyphenyl methylase / 3-demethylubiquinone-9 3-methyltransferase: ubiG (clem_07615).
Step 6: 2-Polyprenyl-6-methoxyphenol <=> 2-Methoxy-6-all-trans-polyprenyl-1,4-benzoquinol. 2-Polyprenyl-6-methoxyphenol + Oxygen <=> 2-Methoxy-6-all-trans-polyprenyl-1,4-benzoquinol + H2O (R12658, EC 1.14.13.-). Catalysed by 2-octaprenyl-6-methoxyphenol hydroxylase: ubiH (clem_14570).
Step 7: 2-Methoxy-6-all-trans-polyprenyl-1,4-benzoquinol <=> 5-Methoxy-2-methyl-3-(all-trans-polyprenyl)benzene-1,4-diol. S-Adenosyl-L-methionine + 2-Methoxy-6-all-trans-polyprenyl-1,4-benzoquinol <=> S-Adenosyl-L-homocysteine + 5-Methoxy-2-methyl-3-(all-trans-polyprenyl)benzene-1,4-diol (R09737, EC 2.1.1.201). Catalysed by demethylmenaquinone methyltransferase / 2-methoxy-6-polyprenyl-1,4-benzoquinol methylase: ubiE (clem_14415).
Step 8: 5-Methoxy-2-methyl-3-(all-trans-polyprenyl)benzene-1,4-diol <=> 3-Demethylubiquinol. 5-Methoxy-2-methyl-3-(all-trans-polyprenyl)benzene-1,4-diol + Reduced acceptor + Oxygen <=> 3-Demethylubiquinol + Acceptor + H2O (R12067, EC 1.14.99.60). Catalysed by 3-demethoxyubiquinol 3-hydroxylase: coq7 (clem_14715).
Step 9: 3-Demethylubiquinol <=> Ubiquinol. S-Adenosyl-L-methionine + 3-Demethylubiquinol <=> S-Adenosyl-L-homocysteine + Ubiquinol (R12657, EC 2.1.1.64). Catalysed by 2-polyprenyl-6-hydroxyphenyl methylase / 3-demethylubiquinone-9 3-methyltransferase: ubiG.

## Heme biosynthesis, plants and bacteria, glutamate => heme (module M00121, complete in this genome)
Step 1: L-Glutamate <=> L-Glutamyl-tRNA(Glu). tRNA(Glu) + L-Glutamate + ATP <=> L-Glutamyl-tRNA(Glu) + Diphosphate + AMP (R05578, EC 6.1.1.17). Catalysed by glutamyl-tRNA synthetase: gltX (clem_10350).
Step 2: L-Glutamyl-tRNA(Glu) <=> (S)-4-Amino-5-oxopentanoate. L-Glutamyl-tRNA(Glu) + NADPH + H+ <=> (S)-4-Amino-5-oxopentanoate + tRNA(Glu) + NADP+ (R04109, EC 1.2.1.70). Catalysed by glutamyl-tRNA reductase: hemA (clem_10790).
Step 3: (S)-4-Amino-5-oxopentanoate <=> 5-Aminolevulinate. 5-Aminolevulinate <=> (S)-4-Amino-5-oxopentanoate (R02272, EC 5.4.3.8). Catalysed by glutamate-1-semialdehyde 2,1-aminomutase: hemL (clem_06495).
Step 4: 5-Aminolevulinate <=> Porphobilinogen. 2 5-Aminolevulinate <=> Porphobilinogen + 2 H2O (R00036, EC 4.2.1.24). Catalysed by porphobilinogen synthase: hemB (clem_03945).
Step 5: Porphobilinogen <=> Hydroxymethylbilane. 4 Porphobilinogen + H2O <=> Hydroxymethylbilane + 4 Ammonia (R00084, EC 2.5.1.61). Catalysed by hydroxymethylbilane synthase: hemC (clem_02445).
Step 6: Hydroxymethylbilane <=> Uroporphyrinogen III. Hydroxymethylbilane <=> Uroporphyrinogen III + H2O (R03165, EC 4.2.1.75). Catalysed by uroporphyrinogen-III synthase: hemD (clem_02440).
Step 7: Uroporphyrinogen III <=> Coproporphyrinogen III. Uroporphyrinogen III <=> Coproporphyrinogen III + 4 CO2 (R03197, EC 4.1.1.37). Catalysed by uroporphyrinogen decarboxylase: hemE (clem_11690).
Step 8: Coproporphyrinogen III <=> Protoporphyrinogen IX. Coproporphyrinogen III + Oxygen <=> Protoporphyrinogen IX + 2 CO2 + 2 H2O (R03220, EC 1.3.3.3). Catalysed by coproporphyrinogen III oxidase: hemF (clem_05100).
Step 9: Protoporphyrinogen IX => Protoporphyrin. Protoporphyrinogen IX + 3 Acceptor <=> Protoporphyrin + 3 Reduced acceptor (R12605, EC 1.3.99.-). Catalysed by protoporphyrinogen IX oxidase: clem_03095, clem_06485.
Step 10: Protoporphyrin <=> Heme. Protoporphyrin + Fe2+ <=> Heme + 2 H+ (R00310, EC 4.98.1.1). Catalysed by protoporphyrin/coproporphyrin ferrochelatase: hemH (clem_03395).

## Shikimate pathway, phosphoenolpyruvate + erythrose-4P => chorismate (module M00022, complete in this genome)
Step 1: Phosphoenolpyruvate + D-Erythrose 4-phosphate <=> 2-Dehydro-3-deoxy-D-arabino-heptonate 7-phosphate. Phosphoenolpyruvate + D-Erythrose 4-phosphate + H2O <=> 2-Dehydro-3-deoxy-D-arabino-heptonate 7-phosphate + Orthophosphate (R01826, EC 2.5.1.54). Catalysed by 3-deoxy-7-phosphoheptulonate synthase: aroH (clem_11675).
Step 2: 2-Dehydro-3-deoxy-D-arabino-heptonate 7-phosphate <=> 3-Dehydroquinate. 2-Dehydro-3-deoxy-D-arabino-heptonate 7-phosphate <=> 3-Dehydroquinate + Orthophosphate (R03083, EC 4.2.3.4). Catalysed by 3-dehydroquinate synthase: aroB (clem_04555).
Step 3: 3-Dehydroquinate <=> 3-Dehydroshikimate. 3-Dehydroquinate <=> 3-Dehydroshikimate + H2O (R03084, EC 4.2.1.10). Catalysed by 3-dehydroquinate dehydratase II: aroQ (clem_12135).
Step 4: 3-Dehydroshikimate <=> Shikimate. Shikimate + NADP+ <=> 3-Dehydroshikimate + NADPH + H+ (R02413, EC 1.1.1.25). Catalysed by shikimate dehydrogenase: aroE (clem_01335).
Step 5: Shikimate <=> Shikimate 3-phosphate. ATP + Shikimate <=> ADP + Shikimate 3-phosphate (R02412, EC 2.7.1.71). Catalysed by shikimate kinase: aroK (clem_04550).
Step 6: Shikimate 3-phosphate <=> 5-O-(1-Carboxyvinyl)-3-phosphoshikimate. Phosphoenolpyruvate + Shikimate 3-phosphate <=> Orthophosphate + 5-O-(1-Carboxyvinyl)-3-phosphoshikimate (R03460, EC 2.5.1.19). Catalysed by 3-phosphoshikimate 1-carboxyvinyltransferase: aroA (clem_05770).
Step 7: 5-O-(1-Carboxyvinyl)-3-phosphoshikimate <=> Chorismate. 5-O-(1-Carboxyvinyl)-3-phosphoshikimate <=> Chorismate + Orthophosphate (R01714, EC 4.2.3.5). Catalysed by chorismate synthase: aroC (clem_11300).

## Tryptophan biosynthesis, chorismate => tryptophan (module M00023, complete in this genome)
Step 1: Chorismate <=> Anthranilate. Chorismate + Ammonia <=> Anthranilate + Pyruvate + H2O (R00985, EC 4.1.3.27). Catalysed by anthranilate synthase component II: pabA (clem_04770); anthranilate synthase: trpE (clem_07780). Alternatively: Chorismate + L-Glutamine <=> Anthranilate + Pyruvate + L-Glutamate (R00986, EC 4.1.3.27). Catalysed by anthranilate synthase component II: pabA; anthranilate synthase: trpE.
Step 2: Anthranilate <=> N-(5-Phospho-D-ribosyl)anthranilate. N-(5-Phospho-D-ribosyl)anthranilate + Diphosphate <=> Anthranilate + 5-Phospho-alpha-D-ribose 1-diphosphate (R01073, EC 2.4.2.18). Catalysed by anthranilate phosphoribosyltransferase: trpD (clem_04765).
Step 3: N-(5-Phospho-D-ribosyl)anthranilate <=> 1-(2-Carboxyphenylamino)-1-deoxy-D-ribulose 5-phosphate (R03509, EC 5.3.1.24). Catalysed by phosphoribosylanthranilate isomerase: trpF (clem_05565).
Step 4: 1-(2-Carboxyphenylamino)-1-deoxy-D-ribulose 5-phosphate <=> Indoleglycerol phosphate. 1-(2-Carboxyphenylamino)-1-deoxy-D-ribulose 5-phosphate <=> Indoleglycerol phosphate + CO2 + H2O (R03508, EC 4.1.1.48). Catalysed by indole-3-glycerol phosphate synthase: trpC (clem_04760).
Step 5: Indoleglycerol phosphate <=> L-Tryptophan. L-Serine + Indoleglycerol phosphate <=> L-Tryptophan + D-Glyceraldehyde 3-phosphate + H2O (R02722, EC 4.2.1.20). Catalysed by tryptophan synthase alpha chain: trpA (clem_05575); tryptophan synthase beta chain: trpB (clem_05570).

## dTDP-L-Rha biosynthesis, Glc-1P => dTDP-L-Rha (module M00793, complete in this genome)
Step 1: D-Glucose 1-phosphate <=> dTDP-glucose. dTTP + D-Glucose 1-phosphate <=> Diphosphate + dTDP-glucose (R02328, EC 2.7.7.24). Catalysed by glucose-1-phosphate thymidylyltransferase: rmlA2 (clem_09525).
Step 2: dTDP-glucose <=> dTDP-4-oxo-6-deoxy-D-glucose. dTDP-glucose <=> dTDP-4-oxo-6-deoxy-D-glucose + H2O (R06513, EC 4.2.1.46). Catalysed by dTDP-glucose 4,6-dehydratase: clem_01025, rfbB_1 (clem_09415).
Step 3: dTDP-4-oxo-6-deoxy-D-glucose <=> dTDP-4-dehydro-beta-L-rhamnose (R06514, EC 5.1.3.13). Catalysed by dTDP-4-dehydrorhamnose 3,5-epimerase: rmlC (clem_09275).
Step 4: dTDP-4-dehydro-beta-L-rhamnose <=> dTDP-L-rhamnose. dTDP-L-rhamnose + NADP+ <=> dTDP-4-dehydro-beta-L-rhamnose + NADPH + H+ (R02777, EC 1.1.1.133). Catalysed by dTDP-4-dehydrorhamnose reductase: rmlD (clem_09410).

## C10-C20 isoprenoid biosynthesis, bacteria (module M00364, complete in this genome)
Step 1: Dimethylallyl diphosphate + Isopentenyl diphosphate <=> Geranyl diphosphate. Dimethylallyl diphosphate + Isopentenyl diphosphate <=> Diphosphate + Geranyl diphosphate (R01658, EC 2.5.1.1). Catalysed by farnesyl diphosphate synthase: clem_11825.
Step 2: Geranyl diphosphate + Isopentenyl diphosphate <=> trans,trans-Farnesyl diphosphate. Geranyl diphosphate + Isopentenyl diphosphate <=> Diphosphate + trans,trans-Farnesyl diphosphate (R02003, EC 2.5.1.10). Catalysed by farnesyl diphosphate synthase: clem_11825.
Step 3: trans,trans-Farnesyl diphosphate + Isopentenyl diphosphate <=> Geranylgeranyl diphosphate. Reaction R02061. No gene is listed for this step.

## Riboflavin biosynthesis, plants and bacteria, GTP => riboflavin/FMN/FAD (module M00125, partly present)
Step 1: GTP <=> 2,5-Diamino-6-(5-phospho-D-ribosylamino)pyrimidin-4(3H)-one. GTP + 4 H2O <=> Formate + 2,5-Diamino-6-(5-phospho-D-ribosylamino)pyrimidin-4(3H)-one + 2 Orthophosphate (R00425, EC 3.5.4.25). Catalysed by 3,4-dihydroxy 2-butanone 4-phosphate synthase / GTP cyclohydrolase II: ribBA (clem_07960).
Step 2: 2,5-Diamino-6-(5-phospho-D-ribosylamino)pyrimidin-4(3H)-one <=> 5-Amino-6-(5'-phosphoribosylamino)uracil. 2,5-Diamino-6-(5-phospho-D-ribosylamino)pyrimidin-4(3H)-one + H2O <=> 5-Amino-6-(5'-phosphoribosylamino)uracil + Ammonia (R03459, EC 3.5.4.26). Catalysed by diaminohydroxyphosphoribosylaminopyrimidine deaminase / 5-amino-6-(5-phosphoribosylamino)uracil reductase: ribD (clem_07970).
Step 3: 5-Amino-6-(5'-phosphoribosylamino)uracil <=> 5-Amino-6-(5'-phospho-D-ribitylamino)uracil. 5-Amino-6-(5'-phospho-D-ribitylamino)uracil + NADP+ <=> 5-Amino-6-(5'-phosphoribosylamino)uracil + NADPH + H+ (R03458, EC 1.1.1.193). Catalysed by diaminohydroxyphosphoribosylaminopyrimidine deaminase / 5-amino-6-(5-phosphoribosylamino)uracil reductase: ribD.
Step 4: 5-Amino-6-(5'-phospho-D-ribitylamino)uracil <=> 5-Amino-6-(1-D-ribitylamino)uracil. Reaction R07280. No gene is listed for this step.
Step 5: New starting compound: D-Ribulose 5-phosphate <=> L-3,4-Dihydroxybutan-2-one 4-phosphate. D-Ribulose 5-phosphate <=> L-3,4-Dihydroxybutan-2-one 4-phosphate + Formate (R07281, EC 4.1.99.12). Catalysed by 3,4-dihydroxy 2-butanone 4-phosphate synthase / GTP cyclohydrolase II: ribBA.
Step 6: 5-Amino-6-(1-D-ribitylamino)uracil + L-3,4-Dihydroxybutan-2-one 4-phosphate <=> 6,7-Dimethyl-8-(D-ribityl)lumazine. 5-Amino-6-(1-D-ribitylamino)uracil + L-3,4-Dihydroxybutan-2-one 4-phosphate <=> 6,7-Dimethyl-8-(D-ribityl)lumazine + 2 H2O + Orthophosphate (R04457, EC 2.5.1.78). Catalysed by 6,7-dimethyl-8-ribityllumazine synthase: ribH (clem_07955).
Step 7: 6,7-Dimethyl-8-(D-ribityl)lumazine <=> Riboflavin. 2 6,7-Dimethyl-8-(D-ribityl)lumazine <=> Riboflavin + 5-Amino-6-(1-D-ribitylamino)uracil (R00066, EC 2.5.1.9). Catalysed by riboflavin synthase: ribE (clem_07965).
Step 8: Riboflavin <=> FMN. ATP + Riboflavin <=> ADP + FMN (R00549, EC 2.7.1.26). Catalysed by riboflavin kinase / FMN adenylyltransferase: ribF (clem_04590).
Step 9: FMN <=> FAD. ATP + FMN <=> Diphosphate + FAD (R00161, EC 2.7.7.2). Catalysed by riboflavin kinase / FMN adenylyltransferase: ribF.

## Lysine biosynthesis, DAP aminotransferase pathway, aspartate => lysine (module M00527, partly present)
Step 1: L-Aspartate <=> 4-Phospho-L-aspartate. ATP + L-Aspartate <=> ADP + 4-Phospho-L-aspartate (R00480, EC 2.7.2.4). Catalysed by aspartate kinase: ask (clem_03990); bifunctional diaminopimelate decarboxylase / aspartate kinase: lysA (clem_03925).
Step 2: 4-Phospho-L-aspartate <=> L-Aspartate 4-semialdehyde. L-Aspartate 4-semialdehyde + Orthophosphate + NADP+ <=> 4-Phospho-L-aspartate + NADPH + H+ (R02291, EC 1.2.1.11). Catalysed by aspartate-semialdehyde dehydrogenase: asd2 (clem_11295).
Step 3: L-Aspartate 4-semialdehyde <=> (2S,4S)-4-Hydroxy-2,3,4,5-tetrahydrodipicolinate. L-Aspartate 4-semialdehyde + Pyruvate <=> (2S,4S)-4-Hydroxy-2,3,4,5-tetrahydrodipicolinate + H2O (R10147, EC 4.3.3.7). Catalysed by 4-hydroxy-tetrahydrodipicolinate synthase: dapA (clem_10445).
Step 4: (2S,4S)-4-Hydroxy-2,3,4,5-tetrahydrodipicolinate <=> 2,3,4,5-Tetrahydrodipicolinate. 2,3,4,5-Tetrahydrodipicolinate + NAD+ + H2O <=> (2S,4S)-4-Hydroxy-2,3,4,5-tetrahydrodipicolinate + NADH + H+ (R04198, EC 1.17.1.8). Catalysed by 4-hydroxy-tetrahydrodipicolinate reductase: dapB (clem_13780). Alternatively: 2,3,4,5-Tetrahydrodipicolinate + NADP+ + H2O <=> (2S,4S)-4-Hydroxy-2,3,4,5-tetrahydrodipicolinate + NADPH + H+ (R04199, EC 1.17.1.8). Catalysed by 4-hydroxy-tetrahydrodipicolinate reductase: dapB.
Step 5: 2,3,4,5-Tetrahydrodipicolinate <=> LL-2,6-Diaminoheptanedioate. Reaction R07613. No gene is listed for this step.
Step 6: LL-2,6-Diaminoheptanedioate <=> meso-2,6-Diaminoheptanedioate (R02735, EC 5.1.1.7). Catalysed by diaminopimelate epimerase: dapF (clem_13200).
Step 7: meso-2,6-Diaminoheptanedioate <=> L-Lysine. meso-2,6-Diaminoheptanedioate <=> L-Lysine + CO2 (R00451, EC 4.1.1.20). Catalysed by bifunctional diaminopimelate decarboxylase / aspartate kinase: lysA.

## Glyoxylate cycle (module M00012, partly present)
Step 1: Acetyl-CoA + Oxaloacetate <=> Citrate. Citrate + CoA <=> Acetyl-CoA + H2O + Oxaloacetate (R00351, EC 2.3.3.1, 2.3.3.5). Catalysed by citrate synthase: gltA_2 (clem_05750); 2-methylcitrate synthase: prpC (clem_06555).
Step 2: Citrate <=> cis-Aconitate. Citrate <=> cis-Aconitate + H2O (R01325, EC 4.2.1.3). Catalysed by aconitate hydratase A / 2-methylisocitrate dehydratase: acnA (clem_07585).
Step 3: cis-Aconitate <=> Isocitrate. Isocitrate <=> cis-Aconitate + H2O (R01900, EC 4.2.1.3). Catalysed by aconitate hydratase A / 2-methylisocitrate dehydratase: acnA.
Step 4: Isocitrate <=> Glyoxylate. Reaction R00479. No gene is listed for this step.
Step 5: Acetyl-CoA + Glyoxylate => (S)-Malate. Reaction R00472 or R00473 then R10612. No gene is listed for this step.
Step 6: (S)-Malate <=> Oxaloacetate. (S)-Malate + NAD+ <=> Oxaloacetate + NADH + H+ (R00342, EC 1.1.1.37). Catalysed by malate dehydrogenase: mdh_2 (clem_12205).

## Pantothenate biosynthesis, valine/L-aspartate => pantothenate (module M00119, partly present)
Step 1: L-Valine <=> 3-Methyl-2-oxobutanoic acid. L-Valine + 2-Oxoglutarate <=> 3-Methyl-2-oxobutanoic acid + L-Glutamate (R01214, EC 2.6.1.42). Catalysed by branched-chain amino acid aminotransferase: ilvE (clem_06680).
Step 2: 3-Methyl-2-oxobutanoic acid <=> 2-Dehydropantoate. 5,10-Methylenetetrahydrofolate + 3-Methyl-2-oxobutanoic acid + H2O <=> Tetrahydrofolate + 2-Dehydropantoate (R01226, EC 2.1.2.11). Catalysed by 3-methyl-2-oxobutanoate hydroxymethyltransferase: panB (clem_01620).
Step 3: 2-Dehydropantoate <=> (R)-Pantoate. Reaction R02472. No gene is listed for this step.
Step 4: New starting compound: L-Aspartate <=> beta-Alanine. L-Aspartate <=> beta-Alanine + CO2 (R00489, EC 4.1.1.11). Catalysed by aspartate 1-decarboxylase: panD (clem_13245).
Step 5: (R)-Pantoate + beta-Alanine <=> Pantothenate. ATP + (R)-Pantoate + beta-Alanine <=> AMP + Diphosphate + Pantothenate (R02473, EC 6.3.2.1). Catalysed by pantoate--beta-alanine ligase: panC (clem_01615).

## C5 isoprenoid biosynthesis, mevalonate pathway (module M00095, partly present)
Step 1: Acetyl-CoA <=> Acetoacetyl-CoA. 2 Acetyl-CoA <=> CoA + Acetoacetyl-CoA (R00238, EC 2.3.1.16, 2.3.1.9). Catalysed by acetyl-CoA C-acetyltransferase: pcaF (clem_07195), fadI (clem_10485), thlA (clem_10985); acetyl-CoA acyltransferase: fadA (clem_06090).
Step 2: Acetoacetyl-CoA + Acetyl-CoA <=> (S)-3-Hydroxy-3-methylglutaryl-CoA. Reaction R01978. No gene is listed for this step.
Step 3: (S)-3-Hydroxy-3-methylglutaryl-CoA <=> (R)-Mevalonate. Reaction R02082. No gene is listed for this step.
Step 4: (R)-Mevalonate <=> (R)-5-Phosphomevalonate. ATP + (R)-Mevalonate <=> ADP + (R)-5-Phosphomevalonate (R02245, EC 2.7.1.36). Catalysed by mevalonate kinase: clem_02860.
Step 5: (R)-5-Phosphomevalonate <=> (R)-5-Diphosphomevalonate. Reaction R03245. No gene is listed for this step.
Step 6: (R)-5-Diphosphomevalonate <=> Isopentenyl diphosphate. ATP + (R)-5-Diphosphomevalonate <=> ADP + Orthophosphate + Isopentenyl diphosphate + CO2 (R01121, EC 4.1.1.33). Catalysed by diphosphomevalonate decarboxylase: clem_02865.
Step 7: Isopentenyl diphosphate <=> Dimethylallyl diphosphate (R01123, EC 5.3.3.2). Catalysed by isopentenyl-diphosphate Delta-isomerase: fni (clem_02915).

## Further reactions
- 5-Dehydroavenasterol <=> Isofucosterol (R07487, EC 1.3.1.21). Catalysed by 7-dehydrocholesterol reductase: clem_14840.
- 5-Dehydroepisterol <=> 24-Methylenecholesterol (R07492, EC 1.3.1.21). Catalysed by 7-dehydrocholesterol reductase: clem_14840.
- 3-Oxo-OPC8-CoA <=> OPC6-CoA. OPC6-CoA + Acetyl-CoA <=> CoA + 3-Oxo-OPC8-CoA (R07891, EC 2.3.1.16). Catalysed by acetyl-CoA acyltransferase: fadA.
- 3-Oxo-OPC6-CoA <=> OPC4-CoA. OPC4-CoA + Acetyl-CoA <=> CoA + 3-Oxo-OPC6-CoA (R07895, EC 2.3.1.16). Catalysed by acetyl-CoA acyltransferase: fadA.
- 3-Oxo-OPC4-CoA <=> (+)-7-Isojasmonic acid CoA. (+)-7-Isojasmonic acid CoA + Acetyl-CoA <=> CoA + 3-Oxo-OPC4-CoA (R07899, EC 2.3.1.16). Catalysed by acetyl-CoA acyltransferase: fadA.
- (S)-3-Hydroxy-3-methylglutaryl-CoA <=> (R)-Mevalonate. (R)-Mevalonate + CoA + 2 NAD+ <=> (S)-3-Hydroxy-3-methylglutaryl-CoA + 2 NADH + 2 H+ (R02081, EC 1.1.1.88). Catalysed by hydroxymethylglutaryl-CoA reductase: mvaA (clem_02920).
- trans-Anhydromevalonate 5-phosphate <=> Isopentenyl phosphate. trans-Anhydromevalonate 5-phosphate <=> Isopentenyl phosphate + CO2 (R12895, EC 4.1.1.126). Catalysed by flavin prenyltransferase: ubiX_1, ubiX_2.
- Pyruvate <=> (S)-2-Acetolactate. (S)-2-Acetolactate + CO2 <=> 2 Pyruvate (R00226, EC 2.2.1.6). Catalysed by acetolactate synthase I/II/III large subunit: alsS_1 (clem_02125), alsS_2 (clem_13030).
- 2-Oxobutanoate <=> (S)-2-Aceto-2-hydroxybutanoate. Pyruvate + 2-Oxobutanoate <=> (S)-2-Aceto-2-hydroxybutanoate + CO2 (R08648, EC 2.2.1.6). Catalysed by acetolactate synthase I/II/III large subunit: alsS_1, alsS_2.
- (S)-3-Methyl-2-oxopentanoic acid <=> L-Isoleucine. L-Isoleucine + 2-Oxoglutarate <=> (S)-3-Methyl-2-oxopentanoic acid + L-Glutamate (R02199, EC 2.6.1.42). Catalysed by branched-chain amino acid aminotransferase: ilvE.
- 2-Phosphoglycolate <=> Glycolate. 2-Phosphoglycolate + H2O <=> Glycolate + Orthophosphate (R01334, EC 3.1.3.18). Catalysed by phosphoglycolate phosphatase: clem_11260.
- Hydrogen peroxide <=> Oxygen. 2 Hydrogen peroxide <=> Oxygen + 2 H2O (R00009, EC 1.11.1.6). Catalysed by catalase: katE (clem_01355).
- Glycine <=> L-Serine. 5,10-Methylenetetrahydrofolate + Glycine + H2O <=> Tetrahydrofolate + L-Serine (R00945, EC 2.1.2.1). Catalysed by glycine hydroxymethyltransferase: glyA2 (clem_03780).
- Hydroxypyruvate <=> D-Glycerate. D-Glycerate + NAD+ <=> Hydroxypyruvate + NADH + H+ (R01388, EC 1.1.1.29). Catalysed by glycerate dehydrogenase: hprA (clem_11765).
- Glycine <=> Ammonia. Glycine + Tetrahydrofolate + NAD+ <=> 5,10-Methylenetetrahydrofolate + Ammonia + CO2 + NADH + H+ (R01221, EC 1.4.1.27). Catalysed by glycine cleavage system P protein (glycine dehydrogenase) subunit 1: gcvPA (clem_14060); glycine cleavage system P protein (glycine dehydrogenase) subunit 2: gcvPB (clem_14070); dihydrolipoyl dehydrogenase: lpdA (clem_05695); glycine cleavage system T protein (aminomethyltransferase): gcvT (clem_14050); glycine cleavage system H protein: gcvH (clem_14055).
- Demethylmenaquinol <=> Menaquinol. Demethylmenaquinol + S-Adenosyl-L-methionine <=> Menaquinol + S-Adenosyl-L-homocysteine (R09736, EC 2.1.1.163). Catalysed by demethylmenaquinone methyltransferase / 2-methoxy-6-polyprenyl-1,4-benzoquinol methylase: ubiE.
- D-Fructose 6-phosphate <=> D-Mannose 6-phosphate. D-Mannose 6-phosphate <=> D-Fructose 6-phosphate (R00772, EC 5.3.1.8). Catalysed by mannose-1-phosphate guanylyltransferase / mannose-6-phosphate isomerase: algA (clem_09540).
- D-Mannose 6-phosphate <=> D-Mannose 1-phosphate (R01818, EC 5.4.2.8). Catalysed by phosphomannomutase / phosphoglucomutase: algC_1 (clem_05275), algC_2 (clem_12820).
- D-Mannose 1-phosphate <=> GDP-mannose. GTP + D-Mannose 1-phosphate <=> Diphosphate + GDP-mannose (R00885, EC 2.7.7.13). Catalysed by mannose-1-phosphate guanylyltransferase / mannose-6-phosphate isomerase: algA.
- Uroporphyrinogen III <=> Precorrin 2. 2 S-Adenosyl-L-methionine + Uroporphyrinogen III <=> 2 S-Adenosyl-L-homocysteine + Precorrin 2 (R03194, EC 2.1.1.107). Catalysed by uroporphyrin-III C-methyltransferase: hemX (clem_02435).
- Anthraniloyl-CoA <=> 2-Methylquinolin-4-ol. Anthraniloyl-CoA + 2 Malonyl-CoA <=> 2-Methylquinolin-4-ol + 3 CO2 + 3 CoA (R12049, EC 2.3.1.-). Catalysed by acyl carrier protein: acpP (clem_06320), acpXL (clem_13290).
- Indoleglycerol phosphate <=> Indole. Indoleglycerol phosphate <=> Indole + D-Glyceraldehyde 3-phosphate (R02340, EC 4.2.1.20). Catalysed by tryptophan synthase alpha chain: trpA; tryptophan synthase beta chain: trpB.
- L-Methionine <=> S-Adenosyl-L-methionine. Orthophosphate + Diphosphate + S-Adenosyl-L-methionine <=> ATP + L-Methionine + H2O (R00177, EC 2.5.1.6). Catalysed by S-adenosylmethionine synthetase: metK (clem_11650).
- Ammonia <=> L-Glutamine. ATP + L-Glutamate + Ammonia <=> ADP + Orthophosphate + L-Glutamine (R00253, EC 6.3.1.2). Catalysed by glutamine synthetase: glnA (clem_06150), puuA (clem_10180).
- L-Glutamine <=> Carbamoyl phosphate. 2 ATP + L-Glutamine + HCO3- + H2O <=> 2 ADP + Orthophosphate + L-Glutamate + Carbamoyl phosphate (R00575, EC 6.3.5.5). Catalysed by carbamoyl-phosphate synthase large subunit: carB (clem_10645); carbamoyl-phosphate synthase small subunit: carA (clem_11655).
- Chorismate <=> Prephenate (R01715, EC 5.4.99.5). Catalysed by chorismate mutase / prephenate dehydratase: pheA (clem_10395).
- Prephenate <=> Phenylpyruvate. Prephenate <=> Phenylpyruvate + H2O + CO2 (R01373, EC 4.2.1.51). Catalysed by chorismate mutase / prephenate dehydratase: pheA.
- Phenylpyruvate <=> L-Phenylalanine. L-Phenylalanine + 2-Oxoglutarate <=> Phenylpyruvate + L-Glutamate (R00694, EC 2.6.1.1, 2.6.1.9). Catalysed by aspartate aminotransferase: aspC (clem_03830), clem_14605; histidinol-phosphate aminotransferase: hisC, hisC2.
- N5-Citryl-D-ornithine + Citrate <=> Staphyloferrin A. N5-Citryl-D-ornithine + Citrate + ATP <=> Staphyloferrin A + AMP + Diphosphate (R12354, EC 6.3.2.57). Catalysed by staphyloferrin A synthase: iucC (clem_01380).
- L-Arogenate <=> L-Phenylalanine. L-Arogenate <=> L-Phenylalanine + H2O + CO2 (R00691, EC 4.2.1.51). Catalysed by chorismate mutase / prephenate dehydratase: pheA.
- O-Acetyl-L-serine + Hydrogen sulfide <=> L-Cysteine. O-Acetyl-L-serine + Hydrogen sulfide <=> L-Cysteine + Acetate (R00897, EC 2.5.1.47). Catalysed by cysteine synthase: cysK (clem_00670).
- L-Glutamate + L-Cysteine => gamma-L-Glutamyl-L-cysteine. ATP + L-Glutamate + L-Cysteine <=> ADP + Orthophosphate + gamma-L-Glutamyl-L-cysteine (R00894, EC 6.3.2.2). Catalysed by glutamate---cysteine ligase: clem_11150.
- L-Histidine => Hercynine. L-Histidine + 3 S-Adenosyl-L-methionine + H+ <=> Hercynine + 3 S-Adenosyl-L-homocysteine (R01169, EC 2.1.1.44). Catalysed by L-histidine Nalpha-methyltransferase: egtD (clem_06395).
- trans,trans-Farnesyl diphosphate <=> di-trans,poly-cis-Undecaprenyl diphosphate. trans,trans-Farnesyl diphosphate + 8 Isopentenyl diphosphate <=> di-trans,poly-cis-Undecaprenyl diphosphate + 8 Diphosphate (R06447, EC 2.5.1.31). Catalysed by undecaprenyl diphosphate synthase: ispU (clem_11970).
- trans,trans-Farnesyl diphosphate <=> all-trans-Octaprenyl diphosphate. trans,trans-Farnesyl diphosphate + 5 Isopentenyl diphosphate <=> all-trans-Octaprenyl diphosphate + 5 Diphosphate (R09248, EC 2.5.1.90). Catalysed by octaprenyl-diphosphate synthase: ispB (clem_11905).
- Acyl-carrier protein + Malonyl-CoA <=> Malonyl-[acyl-carrier protein]. Malonyl-CoA + Acyl-carrier protein <=> CoA + Malonyl-[acyl-carrier protein] (R01626, EC 2.3.1.39). Catalysed by [acyl-carrier-protein] S-malonyltransferase: fabD (clem_06310).
- Acetyl-CoA <=> Malonyl-CoA. ATP + Acetyl-CoA + HCO3- <=> ADP + Orthophosphate + Malonyl-CoA (R00742, EC 6.4.1.2). Catalysed by acetyl-CoA carboxylase, biotin carboxylase subunit: accC (clem_12145); acetyl-CoA carboxylase carboxyl transferase subunit alpha: accA (clem_09225); acetyl-CoA carboxylase carboxyl transferase subunit beta: accD (clem_06025); acetyl-CoA carboxylase biotin carboxyl carrier protein: accB (clem_12140).
- Acetate <=> Acetyl-CoA. ATP + Acetate + CoA <=> AMP + Diphosphate + Acetyl-CoA (R00235, EC 6.2.1.1). Catalysed by acetyl-CoA synthetase: acs (clem_13745).
